Diacylglycerol kinase, epsilon 64kDa (gene DGKE, UniProt A1L4Q0, HMDBP09416, locus 17q22); also called SubName: cDNA FLJ75840, highly similar to Homo sapiens diacylglycerol kinase, epsilon 64kDa (DGKE), mRNA (part 3 of 11)

Organism: Homo sapiens

Associated metabolites:
PA(18:3(6Z,9Z,12Z)/20:4(5Z,8Z,11Z,14Z)); PA(18:3(6Z,9Z,12Z)/20:4(5Z,8Z,11Z,14Z)-OH(16R)); PA(18:3(6Z,9Z,12Z)/20:4(5Z,8Z,11Z,14Z)-OH(17)); PA(18:3(6Z,9Z,12Z)/20:4(5Z,8Z,11Z,14Z)-OH(18R)); PA(18:3(6Z,9Z,12Z)/20:4(5Z,8Z,11Z,14Z)-OH(19S)); PA(18:3(6Z,9Z,12Z)/20:4(5Z,8Z,11Z,14Z)-OH(20)); PA(18:3(6Z,9Z,12Z)/20:4(6E,8Z,11Z,13E)-2OH(5S,15S)); PA(18:3(6Z,9Z,12Z)/20:4(6E,8Z,11Z,14Z)+=O(5)); PA(18:3(6Z,9Z,12Z)/20:4(6E,8Z,11Z,14Z)-OH(5S)); PA(18:3(6Z,9Z,12Z)/20:4(6Z,8E,10E,14Z)-2OH(5S,12R)); PA(18:3(6Z,9Z,12Z)/20:4(7E,9E,11Z,13E)-3OH(5S,6R,15S)); PA(18:3(6Z,9Z,12Z)/20:4(8Z,11Z,14Z,17Z)); PA(18:3(6Z,9Z,12Z)/20:4(8Z,11Z,14Z,17Z)-2OH(5S,6R)); PA(18:3(6Z,9Z,12Z)/20:5(5Z,8Z,10E,14Z,17Z)-OH(12)); PA(18:3(6Z,9Z,12Z)/20:5(5Z,8Z,11Z,14Z,16E)-OH(18)); PA(18:3(6Z,9Z,12Z)/20:5(5Z,8Z,11Z,14Z,16E)-OH(18R)); PA(18:3(6Z,9Z,12Z)/20:5(5Z,8Z,11Z,14Z,17Z)); PA(18:3(6Z,9Z,12Z)/20:5(6E,8Z,11Z,14Z,17Z)-OH(5)); PA(18:3(6Z,9Z,12Z)/20:5(7Z,9Z,11E,13E,17Z)-3OH(5,6,15)); PA(18:3(6Z,9Z,12Z)/22:0); PA(18:3(6Z,9Z,12Z)/22:1(13Z)); PA(18:3(6Z,9Z,12Z)/22:2(13Z,16Z)); PA(18:3(6Z,9Z,12Z)/22:4(7Z,10Z,13Z,16Z)); PA(18:3(6Z,9Z,12Z)/22:5(4Z,7Z,10Z,13Z,16Z)); PA(18:3(6Z,9Z,12Z)/22:5(4Z,7Z,10Z,13Z,19Z)-O(16,17)); PA(18:3(6Z,9Z,12Z)/22:5(7Z,10Z,13Z,16Z,19Z)); PA(18:3(6Z,9Z,12Z)/22:6(4Z,7Z,10Z,12E,16Z,19Z)-OH(14)); PA(18:3(6Z,9Z,12Z)/22:6(4Z,7Z,10Z,13E,15E,19Z)-OH(17)); PA(18:3(6Z,9Z,12Z)/22:6(4Z,7Z,10Z,13Z,16Z,19Z)); PA(18:3(6Z,9Z,12Z)/22:6(4Z,7Z,11E,13Z,15E,19Z)-2OH(10S,17)); PA(18:3(6Z,9Z,12Z)/22:6(4Z,8Z,10Z,13Z,16Z,19Z)-OH(7)); PA(18:3(6Z,9Z,12Z)/22:6(5Z,7Z,10Z,13Z,16Z,19Z)-OH(4)); PA(18:3(6Z,9Z,12Z)/22:6(5Z,8E,10Z,13Z,15E,19Z)-2OH(7S, 17S)); PA(18:3(6Z,9Z,12Z)/24:0); PA(18:3(6Z,9Z,12Z)/24:1(15Z)); PA(18:3(6Z,9Z,12Z)/5-iso PGF2VI); PA(18:3(6Z,9Z,12Z)/6 keto-PGF1alpha); PA(18:3(6Z,9Z,12Z)/LTE4); PA(18:3(6Z,9Z,12Z)/PGD1); PA(18:3(6Z,9Z,12Z)/PGD2); PA(18:3(6Z,9Z,12Z)/PGE1); PA(18:3(6Z,9Z,12Z)/PGE2); PA(18:3(6Z,9Z,12Z)/PGF1alpha); PA(18:3(6Z,9Z,12Z)/PGF2alpha); PA(18:3(6Z,9Z,12Z)/PGJ2); PA(18:3(6Z,9Z,12Z)/TXB2); PA(18:3(9,11,15)-OH(13)/10:0); PA(18:3(9,11,15)-OH(13)/12:0); PA(18:3(9,11,15)-OH(13)/13:0); PA(18:3(9,11,15)-OH(13)/14:0); PA(18:3(9,11,15)-OH(13)/14:1(9Z)); PA(18:3(9,11,15)-OH(13)/15:0); PA(18:3(9,11,15)-OH(13)/16:0); PA(18:3(9,11,15)-OH(13)/16:1(9Z)); PA(18:3(9,11,15)-OH(13)/17:0); PA(18:3(9,11,15)-OH(13)/18:0); PA(18:3(9,11,15)-OH(13)/18:1(11Z)); PA(18:3(9,11,15)-OH(13)/18:1(9Z)); PA(18:3(9,11,15)-OH(13)/18:2(9Z,11Z)); PA(18:3(9,11,15)-OH(13)/18:2(9Z,12Z)); PA(18:3(9,11,15)-OH(13)/18:3(6Z,9Z,12Z)); PA(18:3(9,11,15)-OH(13)/18:3(9Z,12Z,15Z)); PA(18:3(9,11,15)-OH(13)/18:4(6Z,9Z,12Z,15Z)); PA(18:3(9,11,15)-OH(13)/19:0); PA(18:3(9,11,15)-OH(13)/19:2(10Z,13Z)); PA(18:3(9,11,15)-OH(13)/20:0); PA(18:3(9,11,15)-OH(13)/20:1(11Z)); PA(18:3(9,11,15)-OH(13)/20:2(11Z,14Z)); PA(18:3(9,11,15)-OH(13)/20:3(5Z,8Z,11Z)); PA(18:3(9,11,15)-OH(13)/20:3(8Z,11Z,14Z)); PA(18:3(9,11,15)-OH(13)/20:4(5Z,8Z,11Z,14Z)); PA(18:3(9,11,15)-OH(13)/20:4(8Z,11Z,14Z,17Z)); PA(18:3(9,11,15)-OH(13)/20:5(5Z,8Z,11Z,14Z,17Z)); PA(18:3(9,11,15)-OH(13)/21:0); PA(18:3(9,11,15)-OH(13)/22:0); PA(18:3(9,11,15)-OH(13)/22:1(13Z)); PA(18:3(9,11,15)-OH(13)/22:2(13Z,16Z)); PA(18:3(9,11,15)-OH(13)/22:4(7Z,10Z,13Z,16Z)); PA(18:3(9,11,15)-OH(13)/22:5(4Z,7Z,10Z,13Z,16Z)); PA(18:3(9,11,15)-OH(13)/22:5(7Z,10Z,13Z,16Z,19Z)); PA(18:3(9,11,15)-OH(13)/22:6(4Z,7Z,10Z,13Z,16Z,19Z)); PA(18:3(9,11,15)-OH(13)/24:0); PA(18:3(9,11,15)-OH(13)/24:1(15Z)); PA(18:3(9,11,15)-OH(13)/2:0); PA(18:3(9,11,15)-OH(13)/8:0); PA(18:3(9,11,15)-OH(13)/a-13:0); PA(18:3(9,11,15)-OH(13)/a-15:0); PA(18:3(9,11,15)-OH(13)/a-17:0); PA(18:3(9,11,15)-OH(13)/a-21:0); PA(18:3(9,11,15)-OH(13)/a-25:0); PA(18:3(9,11,15)-OH(13)/i-12:0); PA(18:3(9,11,15)-OH(13)/i-13:0); PA(18:3(9,11,15)-OH(13)/i-14:0); PA(18:3(9,11,15)-OH(13)/i-15:0); PA(18:3(9,11,15)-OH(13)/i-16:0); PA(18:3(9,11,15)-OH(13)/i-17:0); PA(18:3(9,11,15)-OH(13)/i-18:0); PA(18:3(9,11,15)-OH(13)/i-19:0); PA(18:3(9,11,15)-OH(13)/i-20:0); PA(18:3(9,11,15)-OH(13)/i-21:0); PA(18:3(9,11,15)-OH(13)/i-22:0); PA(18:3(9,11,15)-OH(13)/i-24:0); PA(18:3(9,11,15)-OH(13)/P-16:0); PA(18:3(9Z,12Z,15Z)/14:0); PA(18:3(9Z,12Z,15Z)/14:1(9Z)); PA(18:3(9Z,12Z,15Z)/15:0); PA(18:3(9Z,12Z,15Z)/16:0); PA(18:3(9Z,12Z,15Z)/16:1(9Z)); PA(18:3(9Z,12Z,15Z)/18:0); PA(18:3(9Z,12Z,15Z)/18:1(11Z)); PA(18:3(9Z,12Z,15Z)/18:1(12Z)-2OH(9,10)); PA(18:3(9Z,12Z,15Z)/18:1(12Z)-O(9S,10R)); PA(18:3(9Z,12Z,15Z)/18:1(9Z)); PA(18:3(9Z,12Z,15Z)/18:1(9Z)-O(12,13)); PA(18:3(9Z,12Z,15Z)/18:2(10E,12Z)+=O(9)); PA(18:3(9Z,12Z,15Z)/18:2(9Z,11E)+=O(13)); PA(18:3(9Z,12Z,15Z)/18:2(9Z,12Z)); PA(18:3(9Z,12Z,15Z)/18:3(10,12,15)-OH(9)); PA(18:3(9Z,12Z,15Z)/18:3(6Z,9Z,12Z)); PA(18:3(9Z,12Z,15Z)/18:3(9,11,15)-OH(13)); PA(18:3(9Z,12Z,15Z)/18:3(9Z,12Z,15Z)); PA(18:3(9Z,12Z,15Z)/18:4(6Z,9Z,12Z,15Z)); PA(18:3(9Z,12Z,15Z)/20:0); PA(18:3(9Z,12Z,15Z)/20:1(11Z)); PA(18:3(9Z,12Z,15Z)/20:2(11Z,14Z)); PA(18:3(9Z,12Z,15Z)/20:3(5Z,11Z,14Z)-O(8,9)); PA(18:3(9Z,12Z,15Z)/20:3(5Z,8Z,11Z)); PA(18:3(9Z,12Z,15Z)/20:3(5Z,8Z,11Z)-O(14R,15S)); PA(18:3(9Z,12Z,15Z)/20:3(5Z,8Z,14Z)-O(11S,12R)); PA(18:3(9Z,12Z,15Z)/20:3(6,8,11)-OH(5)); PA(18:3(9Z,12Z,15Z)/20:3(8Z,11Z,14Z)); PA(18:3(9Z,12Z,15Z)/20:3(8Z,11Z,14Z)-2OH(5,6)); PA(18:3(9Z,12Z,15Z)/20:3(8Z,11Z,14Z)-O(5,6)); PA(18:3(9Z,12Z,15Z)/20:4(5E,8Z,12Z,14Z)-OH(11R)); PA(18:3(9Z,12Z,15Z)/20:4(5Z,7E,11Z,14Z)-OH(9)); PA(18:3(9Z,12Z,15Z)/20:4(5Z,8Z,10E,14Z)-OH(12S)); PA(18:3(9Z,12Z,15Z)/20:4(5Z,8Z,11Z,13E)+=O(15)); PA(18:3(9Z,12Z,15Z)/20:4(5Z,8Z,11Z,13E)-OH(15S)); PA(18:3(9Z,12Z,15Z)/20:4(5Z,8Z,11Z,14Z)); PA(18:3(9Z,12Z,15Z)/20:4(5Z,8Z,11Z,14Z)-OH(16R)); PA(18:3(9Z,12Z,15Z)/20:4(5Z,8Z,11Z,14Z)-OH(17)); PA(18:3(9Z,12Z,15Z)/20:4(5Z,8Z,11Z,14Z)-OH(18R)); PA(18:3(9Z,12Z,15Z)/20:4(5Z,8Z,11Z,14Z)-OH(19S)); PA(18:3(9Z,12Z,15Z)/20:4(5Z,8Z,11Z,14Z)-OH(20)); PA(18:3(9Z,12Z,15Z)/20:4(6E,8Z,11Z,13E)-2OH(5S,15S)); PA(18:3(9Z,12Z,15Z)/20:4(6E,8Z,11Z,14Z)+=O(5)); PA(18:3(9Z,12Z,15Z)/20:4(6E,8Z,11Z,14Z)-OH(5S)); PA(18:3(9Z,12Z,15Z)/20:4(6Z,8E,10E,14Z)-2OH(5S,12R)); PA(18:3(9Z,12Z,15Z)/20:4(7E,9E,11Z,13E)-3OH(5S,6R,15S)); PA(18:3(9Z,12Z,15Z)/20:4(8Z,11Z,14Z,17Z)); PA(18:3(9Z,12Z,15Z)/20:4(8Z,11Z,14Z,17Z)-2OH(5S,6R)); PA(18:3(9Z,12Z,15Z)/20:5(5Z,8Z,10E,14Z,17Z)-OH(12)); PA(18:3(9Z,12Z,15Z)/20:5(5Z,8Z,11Z,14Z,16E)-OH(18)); PA(18:3(9Z,12Z,15Z)/20:5(5Z,8Z,11Z,14Z,16E)-OH(18R)); PA(18:3(9Z,12Z,15Z)/20:5(5Z,8Z,11Z,14Z,17Z)); PA(18:3(9Z,12Z,15Z)/20:5(6E,8Z,11Z,14Z,17Z)-OH(5)); PA(18:3(9Z,12Z,15Z)/20:5(7Z,9Z,11E,13E,17Z)-3OH(5,6,15)); PA(18:3(9Z,12Z,15Z)/22:0); PA(18:3(9Z,12Z,15Z)/22:1(13Z)); PA(18:3(9Z,12Z,15Z)/22:2(13Z,16Z)); PA(18:3(9Z,12Z,15Z)/22:4(7Z,10Z,13Z,16Z)); PA(18:3(9Z,12Z,15Z)/22:5(4Z,7Z,10Z,13Z,16Z)); PA(18:3(9Z,12Z,15Z)/22:5(4Z,7Z,10Z,13Z,19Z)-O(16,17)); PA(18:3(9Z,12Z,15Z)/22:5(7Z,10Z,13Z,16Z,19Z)); PA(18:3(9Z,12Z,15Z)/22:6(4Z,7Z,10Z,12E,16Z,19Z)-OH(14)); PA(18:3(9Z,12Z,15Z)/22:6(4Z,7Z,10Z,13E,15E,19Z)-OH(17)); PA(18:3(9Z,12Z,15Z)/22:6(4Z,7Z,10Z,13Z,16Z,19Z)); PA(18:3(9Z,12Z,15Z)/22:6(4Z,7Z,11E,13Z,15E,19Z)-2OH(10S,17)); PA(18:3(9Z,12Z,15Z)/22:6(4Z,8Z,10Z,13Z,16Z,19Z)-OH(7)); PA(18:3(9Z,12Z,15Z)/22:6(5Z,7Z,10Z,13Z,16Z,19Z)-OH(4)); PA(18:3(9Z,12Z,15Z)/22:6(5Z,8E,10Z,13Z,15E,19Z)-2OH(7S, 17S)); PA(18:3(9Z,12Z,15Z)/24:0); PA(18:3(9Z,12Z,15Z)/24:1(15Z)); PA(18:3(9Z,12Z,15Z)/5-iso PGF2VI); PA(18:3(9Z,12Z,15Z)/6 keto-PGF1alpha); PA(18:3(9Z,12Z,15Z)/LTE4); PA(18:3(9Z,12Z,15Z)/PGD1); PA(18:3(9Z,12Z,15Z)/PGD2); PA(18:3(9Z,12Z,15Z)/PGE1); PA(18:3(9Z,12Z,15Z)/PGE2); PA(18:3(9Z,12Z,15Z)/PGF1alpha); PA(18:3(9Z,12Z,15Z)/PGF2alpha); PA(18:3(9Z,12Z,15Z)/PGJ2); PA(18:3(9Z,12Z,15Z)/TXB2); PA(18:4(6Z,9Z,12Z,15Z)/14:0); PA(18:4(6Z,9Z,12Z,15Z)/14:1(9Z)); PA(18:4(6Z,9Z,12Z,15Z)/15:0); PA(18:4(6Z,9Z,12Z,15Z)/16:0); PA(18:4(6Z,9Z,12Z,15Z)/16:1(9Z)); PA(18:4(6Z,9Z,12Z,15Z)/18:0); PA(18:4(6Z,9Z,12Z,15Z)/18:1(11Z)); PA(18:4(6Z,9Z,12Z,15Z)/18:1(12Z)-2OH(9,10)); PA(18:4(6Z,9Z,12Z,15Z)/18:1(12Z)-O(9S,10R)); PA(18:4(6Z,9Z,12Z,15Z)/18:1(9Z)); PA(18:4(6Z,9Z,12Z,15Z)/18:1(9Z)-O(12,13)); PA(18:4(6Z,9Z,12Z,15Z)/18:2(10E,12Z)+=O(9)); PA(18:4(6Z,9Z,12Z,15Z)/18:2(9Z,11E)+=O(13)); PA(18:4(6Z,9Z,12Z,15Z)/18:2(9Z,12Z)); PA(18:4(6Z,9Z,12Z,15Z)/18:3(10,12,15)-OH(9)); PA(18:4(6Z,9Z,12Z,15Z)/18:3(6Z,9Z,12Z)); PA(18:4(6Z,9Z,12Z,15Z)/18:3(9,11,15)-OH(13)); PA(18:4(6Z,9Z,12Z,15Z)/18:3(9Z,12Z,15Z)); PA(18:4(6Z,9Z,12Z,15Z)/18:4(6Z,9Z,12Z,15Z)); PA(18:4(6Z,9Z,12Z,15Z)/20:0); PA(18:4(6Z,9Z,12Z,15Z)/20:1(11Z)); PA(18:4(6Z,9Z,12Z,15Z)/20:2(11Z,14Z)); PA(18:4(6Z,9Z,12Z,15Z)/20:3(5Z,11Z,14Z)-O(8,9)); PA(18:4(6Z,9Z,12Z,15Z)/20:3(5Z,8Z,11Z)); PA(18:4(6Z,9Z,12Z,15Z)/20:3(5Z,8Z,11Z)-O(14R,15S)); PA(18:4(6Z,9Z,12Z,15Z)/20:3(5Z,8Z,14Z)-O(11S,12R)); PA(18:4(6Z,9Z,12Z,15Z)/20:3(6,8,11)-OH(5)); PA(18:4(6Z,9Z,12Z,15Z)/20:3(8Z,11Z,14Z)); PA(18:4(6Z,9Z,12Z,15Z)/20:3(8Z,11Z,14Z)-2OH(5,6)); PA(18:4(6Z,9Z,12Z,15Z)/20:3(8Z,11Z,14Z)-O(5,6)); PA(18:4(6Z,9Z,12Z,15Z)/20:4(5E,8Z,12Z,14Z)-OH(11R)); PA(18:4(6Z,9Z,12Z,15Z)/20:4(5Z,7E,11Z,14Z)-OH(9)); PA(18:4(6Z,9Z,12Z,15Z)/20:4(5Z,8Z,10E,14Z)-OH(12S)); PA(18:4(6Z,9Z,12Z,15Z)/20:4(5Z,8Z,11Z,13E)+=O(15)); PA(18:4(6Z,9Z,12Z,15Z)/20:4(5Z,8Z,11Z,13E)-OH(15S)); PA(18:4(6Z,9Z,12Z,15Z)/20:4(5Z,8Z,11Z,14Z)); PA(18:4(6Z,9Z,12Z,15Z)/20:4(5Z,8Z,11Z,14Z)-OH(16R)); PA(18:4(6Z,9Z,12Z,15Z)/20:4(5Z,8Z,11Z,14Z)-OH(17)); PA(18:4(6Z,9Z,12Z,15Z)/20:4(5Z,8Z,11Z,14Z)-OH(18R)); PA(18:4(6Z,9Z,12Z,15Z)/20:4(5Z,8Z,11Z,14Z)-OH(19S)); PA(18:4(6Z,9Z,12Z,15Z)/20:4(5Z,8Z,11Z,14Z)-OH(20)); PA(18:4(6Z,9Z,12Z,15Z)/20:4(6E,8Z,11Z,13E)-2OH(5S,15S)); PA(18:4(6Z,9Z,12Z,15Z)/20:4(6E,8Z,11Z,14Z)+=O(5)); PA(18:4(6Z,9Z,12Z,15Z)/20:4(6E,8Z,11Z,14Z)-OH(5S)); PA(18:4(6Z,9Z,12Z,15Z)/20:4(6Z,8E,10E,14Z)-2OH(5S,12R)); PA(18:4(6Z,9Z,12Z,15Z)/20:4(7E,9E,11Z,13E)-3OH(5S,6R,15S)); PA(18:4(6Z,9Z,12Z,15Z)/20:4(8Z,11Z,14Z,17Z)); PA(18:4(6Z,9Z,12Z,15Z)/20:4(8Z,11Z,14Z,17Z)-2OH(5S,6R)); PA(18:4(6Z,9Z,12Z,15Z)/20:5(5Z,8Z,10E,14Z,17Z)-OH(12)); PA(18:4(6Z,9Z,12Z,15Z)/20:5(5Z,8Z,11Z,14Z,16E)-OH(18)); PA(18:4(6Z,9Z,12Z,15Z)/20:5(5Z,8Z,11Z,14Z,16E)-OH(18R)); PA(18:4(6Z,9Z,12Z,15Z)/20:5(5Z,8Z,11Z,14Z,17Z)); PA(18:4(6Z,9Z,12Z,15Z)/20:5(6E,8Z,11Z,14Z,17Z)-OH(5)); PA(18:4(6Z,9Z,12Z,15Z)/20:5(7Z,9Z,11E,13E,17Z)-3OH(5,6,15)); PA(18:4(6Z,9Z,12Z,15Z)/22:0); PA(18:4(6Z,9Z,12Z,15Z)/22:1(13Z)); PA(18:4(6Z,9Z,12Z,15Z)/22:2(13Z,16Z)); PA(18:4(6Z,9Z,12Z,15Z)/22:4(7Z,10Z,13Z,16Z)); PA(18:4(6Z,9Z,12Z,15Z)/22:5(4Z,7Z,10Z,13Z,16Z)); PA(18:4(6Z,9Z,12Z,15Z)/22:5(4Z,7Z,10Z,13Z,19Z)-O(16,17)); PA(18:4(6Z,9Z,12Z,15Z)/22:5(7Z,10Z,13Z,16Z,19Z)); PA(18:4(6Z,9Z,12Z,15Z)/22:6(4Z,7Z,10Z,12E,16Z,19Z)-OH(14)); PA(18:4(6Z,9Z,12Z,15Z)/22:6(4Z,7Z,10Z,13E,15E,19Z)-OH(17)); PA(18:4(6Z,9Z,12Z,15Z)/22:6(4Z,7Z,10Z,13Z,16Z,19Z)); PA(18:4(6Z,9Z,12Z,15Z)/22:6(4Z,7Z,11E,13Z,15E,19Z)-2OH(10S,17)); PA(18:4(6Z,9Z,12Z,15Z)/22:6(4Z,8Z,10Z,13Z,16Z,19Z)-OH(7)); PA(18:4(6Z,9Z,12Z,15Z)/22:6(5Z,7Z,10Z,13Z,16Z,19Z)-OH(4)); PA(18:4(6Z,9Z,12Z,15Z)/22:6(5Z,8E,10Z,13Z,15E,19Z)-2OH(7S, 17S)); PA(18:4(6Z,9Z,12Z,15Z)/24:0); PA(18:4(6Z,9Z,12Z,15Z)/24:1(15Z)); PA(18:4(6Z,9Z,12Z,15Z)/5-iso PGF2VI); PA(18:4(6Z,9Z,12Z,15Z)/6 keto-PGF1alpha); PA(18:4(6Z,9Z,12Z,15Z)/LTE4); PA(18:4(6Z,9Z,12Z,15Z)/PGD1); PA(18:4(6Z,9Z,12Z,15Z)/PGD2); PA(18:4(6Z,9Z,12Z,15Z)/PGE1); PA(18:4(6Z,9Z,12Z,15Z)/PGE2); PA(18:4(6Z,9Z,12Z,15Z)/PGF1alpha); PA(18:4(6Z,9Z,12Z,15Z)/PGF2alpha); PA(18:4(6Z,9Z,12Z,15Z)/PGJ2); PA(18:4(6Z,9Z,12Z,15Z)/TXB2); PA(19:0/18:1(12Z)-2OH(9,10)); PA(19:0/18:1(12Z)-O(9S,10R)); PA(19:0/18:1(9Z)-O(12,13)); PA(19:0/18:2(10E,12Z)+=O(9)); PA(19:0/18:2(9Z,11E)+=O(13)); PA(19:0/18:3(10,12,15)-OH(9)); PA(19:0/18:3(9,11,15)-OH(13)); PA(19:0/19:0); PA(19:0/20:0); PA(19:0/20:3(5Z,11Z,14Z)-O(8,9)); PA(19:0/20:3(5Z,8Z,11Z)-O(14R,15S)); PA(19:0/20:3(5Z,8Z,14Z)-O(11S,12R)); PA(19:0/20:3(6,8,11)-OH(5)); PA(19:0/20:3(8Z,11Z,14Z)-2OH(5,6)); PA(19:0/20:3(8Z,11Z,14Z)-O(5,6)); PA(19:0/20:4(5E,8Z,12Z,14Z)-OH(11R)); PA(19:0/20:4(5Z,7E,11Z,14Z)-OH(9)); PA(19:0/20:4(5Z,8Z,10E,14Z)-OH(12S)); PA(19:0/20:4(5Z,8Z,11Z,13E)+=O(15)); PA(19:0/20:4(5Z,8Z,11Z,13E)-OH(15S)); PA(19:0/20:4(5Z,8Z,11Z,14Z)-OH(16R)); PA(19:0/20:4(5Z,8Z,11Z,14Z)-OH(17)); PA(19:0/20:4(5Z,8Z,11Z,14Z)-OH(18R)); PA(19:0/20:4(5Z,8Z,11Z,14Z)-OH(19S)); PA(19:0/20:4(5Z,8Z,11Z,14Z)-OH(20)); PA(19:0/20:4(6E,8Z,11Z,13E)-2OH(5S,15S)); PA(19:0/20:4(6E,8Z,11Z,14Z)+=O(5)); PA(19:0/20:4(6E,8Z,11Z,14Z)-OH(5S)); PA(19:0/20:4(6Z,8E,10E,14Z)-2OH(5S,12R)); PA(19:0/20:4(7E,9E,11Z,13E)-3OH(5S,6R,15S)); PA(19:0/20:4(8Z,11Z,14Z,17Z)-2OH(5S,6R)); PA(19:0/20:5(5Z,8Z,10E,14Z,17Z)-OH(12)); PA(19:0/20:5(5Z,8Z,11Z,14Z,16E)-OH(18)); PA(19:0/20:5(5Z,8Z,11Z,14Z,16E)-OH(18R)); PA(19:0/20:5(6E,8Z,11Z,14Z,17Z)-OH(5)); PA(19:0/20:5(7Z,9Z,11E,13E,17Z)-3OH(5,6,15)); PA(19:0/21:0); PA(19:0/22:0); PA(19:0/22:5(4Z,7Z,10Z,13Z,19Z)-O(16,17)); PA(19:0/22:6(4Z,7Z,10Z,12E,16Z,19Z)-OH(14)); PA(19:0/22:6(4Z,7Z,10Z,13E,15E,19Z)-OH(17)); PA(19:0/22:6(4Z,7Z,11E,13Z,15E,19Z)-2OH(10S,17)); PA(19:0/22:6(4Z,8Z,10Z,13Z,16Z,19Z)-OH(7)); PA(19:0/22:6(5Z,7Z,10Z,13Z,16Z,19Z)-OH(4)); PA(19:0/22:6(5Z,8E,10Z,13Z,15E,19Z)-2OH(7S, 17S)); PA(19:0/5-iso PGF2VI); PA(19:0/6 keto-PGF1alpha); PA(19:0/a-21:0); PA(19:0/a-25:0); PA(19:0/i-20:0); PA(19:0/i-21:0); PA(19:0/i-22:0); PA(19:0/i-24:0); PA(19:0/LTE4); PA(19:0/PGD1); PA(19:0/PGD2); PA(19:0/PGE1); PA(19:0/PGE2); PA(19:0/PGF1alpha); PA(19:0/PGF2alpha); PA(19:0/PGJ2); PA(19:0/TXB2); PA(19:2(10Z,13Z)/18:1(12Z)-2OH(9,10)); PA(19:2(10Z,13Z)/18:1(12Z)-O(9S,10R)); PA(19:2(10Z,13Z)/18:1(9Z)-O(12,13)); PA(19:2(10Z,13Z)/18:2(10E,12Z)+=O(9)); PA(19:2(10Z,13Z)/18:2(9Z,11E)+=O(13)); PA(19:2(10Z,13Z)/18:3(10,12,15)-OH(9)); PA(19:2(10Z,13Z)/18:3(9,11,15)-OH(13)); PA(19:2(10Z,13Z)/20:3(5Z,11Z,14Z)-O(8,9)); PA(19:2(10Z,13Z)/20:3(5Z,8Z,11Z)-O(14R,15S)); PA(19:2(10Z,13Z)/20:3(5Z,8Z,14Z)-O(11S,12R)); PA(19:2(10Z,13Z)/20:3(6,8,11)-OH(5)); PA(19:2(10Z,13Z)/20:3(8Z,11Z,14Z)-2OH(5,6)); PA(19:2(10Z,13Z)/20:3(8Z,11Z,14Z)-O(5,6)); PA(19:2(10Z,13Z)/20:4(5E,8Z,12Z,14Z)-OH(11R)); PA(19:2(10Z,13Z)/20:4(5Z,7E,11Z,14Z)-OH(9)); PA(19:2(10Z,13Z)/20:4(5Z,8Z,10E,14Z)-OH(12S)); PA(19:2(10Z,13Z)/20:4(5Z,8Z,11Z,13E)+=O(15)); PA(19:2(10Z,13Z)/20:4(5Z,8Z,11Z,13E)-OH(15S)); PA(19:2(10Z,13Z)/20:4(5Z,8Z,11Z,14Z)-OH(16R)); PA(19:2(10Z,13Z)/20:4(5Z,8Z,11Z,14Z)-OH(17)); PA(19:2(10Z,13Z)/20:4(5Z,8Z,11Z,14Z)-OH(18R)); PA(19:2(10Z,13Z)/20:4(5Z,8Z,11Z,14Z)-OH(19S)); PA(19:2(10Z,13Z)/20:4(5Z,8Z,11Z,14Z)-OH(20)); PA(19:2(10Z,13Z)/20:4(6E,8Z,11Z,13E)-2OH(5S,15S)); PA(19:2(10Z,13Z)/20:4(6E,8Z,11Z,14Z)+=O(5)); PA(19:2(10Z,13Z)/20:4(6E,8Z,11Z,14Z)-OH(5S)); PA(19:2(10Z,13Z)/20:4(6Z,8E,10E,14Z)-2OH(5S,12R)); PA(19:2(10Z,13Z)/20:4(7E,9E,11Z,13E)-3OH(5S,6R,15S)); PA(19:2(10Z,13Z)/20:4(8Z,11Z,14Z,17Z)-2OH(5S,6R)); PA(19:2(10Z,13Z)/20:5(5Z,8Z,10E,14Z,17Z)-OH(12)); PA(19:2(10Z,13Z)/20:5(5Z,8Z,11Z,14Z,16E)-OH(18)); PA(19:2(10Z,13Z)/20:5(5Z,8Z,11Z,14Z,16E)-OH(18R)); PA(19:2(10Z,13Z)/20:5(6E,8Z,11Z,14Z,17Z)-OH(5)); PA(19:2(10Z,13Z)/20:5(7Z,9Z,11E,13E,17Z)-3OH(5,6,15)); PA(19:2(10Z,13Z)/22:5(4Z,7Z,10Z,13Z,19Z)-O(16,17)); PA(19:2(10Z,13Z)/22:6(4Z,7Z,10Z,12E,16Z,19Z)-OH(14)); PA(19:2(10Z,13Z)/22:6(4Z,7Z,10Z,13E,15E,19Z)-OH(17)); PA(19:2(10Z,13Z)/22:6(4Z,7Z,11E,13Z,15E,19Z)-2OH(10S,17)); PA(19:2(10Z,13Z)/22:6(4Z,8Z,10Z,13Z,16Z,19Z)-OH(7)); PA(19:2(10Z,13Z)/22:6(5Z,7Z,10Z,13Z,16Z,19Z)-OH(4)); PA(19:2(10Z,13Z)/22:6(5Z,8E,10Z,13Z,15E,19Z)-2OH(7S, 17S)); PA(19:2(10Z,13Z)/5-iso PGF2VI); PA(19:2(10Z,13Z)/6 keto-PGF1alpha); PA(19:2(10Z,13Z)/LTE4); PA(19:2(10Z,13Z)/PGD1); PA(19:2(10Z,13Z)/PGD2); PA(19:2(10Z,13Z)/PGE1); PA(19:2(10Z,13Z)/PGE2); PA(19:2(10Z,13Z)/PGF1alpha); PA(19:2(10Z,13Z)/PGF2alpha); PA(19:2(10Z,13Z)/PGJ2); PA(19:2(10Z,13Z)/TXB2); PA(20:0/10:0); PA(20:0/12:0); PA(20:0/13:0); PA(20:0/14:0); PA(20:0/14:1(9Z)); PA(20:0/15:0); PA(20:0/16:0); PA(20:0/16:1(9Z)); PA(20:0/17:0); PA(20:0/18:0); PA(20:0/18:1(11Z)); PA(20:0/18:1(12Z)-2OH(9,10)); PA(20:0/18:1(12Z)-O(9S,10R)); PA(20:0/18:1(9Z)); PA(20:0/18:1(9Z)-O(12,13)); PA(20:0/18:2(10E,12Z)+=O(9)); PA(20:0/18:2(9Z,11E)+=O(13)); PA(20:0/18:2(9Z,12Z)); PA(20:0/18:3(10,12,15)-OH(9)); PA(20:0/18:3(6Z,9Z,12Z)); PA(20:0/18:3(9,11,15)-OH(13)); PA(20:0/18:3(9Z,12Z,15Z)); PA(20:0/18:4(6Z,9Z,12Z,15Z)); PA(20:0/19:0); PA(20:0/20:0); PA(20:0/20:1(11Z)); PA(20:0/20:2(11Z,14Z)); PA(20:0/20:3(5Z,11Z,14Z)-O(8,9)); PA(20:0/20:3(5Z,8Z,11Z)); PA(20:0/20:3(5Z,8Z,11Z)-O(14R,15S)); PA(20:0/20:3(5Z,8Z,14Z)-O(11S,12R)); PA(20:0/20:3(6,8,11)-OH(5)); PA(20:0/20:3(8Z,11Z,14Z)); PA(20:0/20:3(8Z,11Z,14Z)-2OH(5,6)); PA(20:0/20:3(8Z,11Z,14Z)-O(5,6)); PA(20:0/20:4(5E,8Z,12Z,14Z)-OH(11R)); PA(20:0/20:4(5Z,7E,11Z,14Z)-OH(9)); PA(20:0/20:4(5Z,8Z,10E,14Z)-OH(12S)); PA(20:0/20:4(5Z,8Z,11Z,13E)+=O(15)); PA(20:0/20:4(5Z,8Z,11Z,13E)-OH(15S)); PA(20:0/20:4(5Z,8Z,11Z,14Z)); PA(20:0/20:4(5Z,8Z,11Z,14Z)-OH(16R)); PA(20:0/20:4(5Z,8Z,11Z,14Z)-OH(17)); PA(20:0/20:4(5Z,8Z,11Z,14Z)-OH(18R)); PA(20:0/20:4(5Z,8Z,11Z,14Z)-OH(19S)); PA(20:0/20:4(5Z,8Z,11Z,14Z)-OH(20)); PA(20:0/20:4(6E,8Z,11Z,13E)-2OH(5S,15S)); PA(20:0/20:4(6E,8Z,11Z,14Z)+=O(5)); PA(20:0/20:4(6E,8Z,11Z,14Z)-OH(5S)); PA(20:0/20:4(6Z,8E,10E,14Z)-2OH(5S,12R)); PA(20:0/20:4(7E,9E,11Z,13E)-3OH(5S,6R,15S)); PA(20:0/20:4(8Z,11Z,14Z,17Z)); PA(20:0/20:4(8Z,11Z,14Z,17Z)-2OH(5S,6R)); PA(20:0/20:5(5Z,8Z,10E,14Z,17Z)-OH(12)); PA(20:0/20:5(5Z,8Z,11Z,14Z,16E)-OH(18)); PA(20:0/20:5(5Z,8Z,11Z,14Z,16E)-OH(18R)); PA(20:0/20:5(5Z,8Z,11Z,14Z,17Z)); PA(20:0/20:5(6E,8Z,11Z,14Z,17Z)-OH(5)); PA(20:0/20:5(7Z,9Z,11E,13E,17Z)-3OH(5,6,15)); PA(20:0/21:0); PA(20:0/22:0); PA(20:0/22:1(13Z)); PA(20:0/22:2(13Z,16Z)); PA(20:0/22:4(7Z,10Z,13Z,16Z)); PA(20:0/22:5(4Z,7Z,10Z,13Z,16Z)); PA(20:0/22:5(4Z,7Z,10Z,13Z,19Z)-O(16,17)); PA(20:0/22:5(7Z,10Z,13Z,16Z,19Z)); PA(20:0/22:6(4Z,7Z,10Z,12E,16Z,19Z)-OH(14)); PA(20:0/22:6(4Z,7Z,10Z,13E,15E,19Z)-OH(17)); PA(20:0/22:6(4Z,7Z,10Z,13Z,16Z,19Z)); PA(20:0/22:6(4Z,7Z,11E,13Z,15E,19Z)-2OH(10S,17)); PA(20:0/22:6(4Z,8Z,10Z,13Z,16Z,19Z)-OH(7)); PA(20:0/22:6(5Z,7Z,10Z,13Z,16Z,19Z)-OH(4)); PA(20:0/22:6(5Z,8E,10Z,13Z,15E,19Z)-2OH(7S, 17S)); PA(20:0/24:0); PA(20:0/24:1(15Z)); PA(20:0/5-iso PGF2VI); PA(20:0/6 keto-PGF1alpha); PA(20:0/8:0); PA(20:0/a-13:0); PA(20:0/a-15:0); PA(20:0/a-17:0); PA(20:0/a-21:0); PA(20:0/a-25:0); PA(20:0/i-12:0); PA(20:0/i-13:0); PA(20:0/i-14:0); PA(20:0/i-15:0); PA(20:0/i-16:0); PA(20:0/i-17:0); PA(20:0/i-18:0); PA(20:0/i-19:0); PA(20:0/i-20:0); PA(20:0/i-21:0); PA(20:0/i-22:0); PA(20:0/i-24:0); PA(20:0/LTE4); PA(20:0/PGD1); PA(20:0/PGD2); PA(20:0/PGE1); PA(20:0/PGE2); PA(20:0/PGF1alpha); PA(20:0/PGF2alpha); PA(20:0/PGJ2); PA(20:0/TXB2); PA(20:1(11Z)/14:0); PA(20:1(11Z)/14:1(9Z)); PA(20:1(11Z)/15:0); PA(20:1(11Z)/16:0); PA(20:1(11Z)/16:1(9Z)); PA(20:1(11Z)/18:0); PA(20:1(11Z)/18:1(11Z)); PA(20:1(11Z)/18:1(12Z)-2OH(9,10)); PA(20:1(11Z)/18:1(12Z)-O(9S,10R)); PA(20:1(11Z)/18:1(9Z)); PA(20:1(11Z)/18:1(9Z)-O(12,13)); PA(20:1(11Z)/18:2(10E,12Z)+=O(9)); PA(20:1(11Z)/18:2(9Z,11E)+=O(13)); PA(20:1(11Z)/18:2(9Z,12Z)); PA(20:1(11Z)/18:3(10,12,15)-OH(9)); PA(20:1(11Z)/18:3(6Z,9Z,12Z)); PA(20:1(11Z)/18:3(9,11,15)-OH(13)); PA(20:1(11Z)/18:3(9Z,12Z,15Z)); PA(20:1(11Z)/18:4(6Z,9Z,12Z,15Z)); PA(20:1(11Z)/20:0); PA(20:1(11Z)/20:1(11Z)); PA(20:1(11Z)/20:2(11Z,14Z)); PA(20:1(11Z)/20:3(5Z,11Z,14Z)-O(8,9)); PA(20:1(11Z)/20:3(5Z,8Z,11Z)); PA(20:1(11Z)/20:3(5Z,8Z,11Z)-O(14R,15S)); PA(20:1(11Z)/20:3(5Z,8Z,14Z)-O(11S,12R)); PA(20:1(11Z)/20:3(6,8,11)-OH(5)); PA(20:1(11Z)/20:3(8Z,11Z,14Z)); PA(20:1(11Z)/20:3(8Z,11Z,14Z)-2OH(5,6)); PA(20:1(11Z)/20:3(8Z,11Z,14Z)-O(5,6)); PA(20:1(11Z)/20:4(5E,8Z,12Z,14Z)-OH(11R)); PA(20:1(11Z)/20:4(5Z,7E,11Z,14Z)-OH(9)); PA(20:1(11Z)/20:4(5Z,8Z,10E,14Z)-OH(12S)); PA(20:1(11Z)/20:4(5Z,8Z,11Z,13E)+=O(15)); PA(20:1(11Z)/20:4(5Z,8Z,11Z,13E)-OH(15S)); PA(20:1(11Z)/20:4(5Z,8Z,11Z,14Z)); PA(20:1(11Z)/20:4(5Z,8Z,11Z,14Z)-OH(16R)); PA(20:1(11Z)/20:4(5Z,8Z,11Z,14Z)-OH(17)); PA(20:1(11Z)/20:4(5Z,8Z,11Z,14Z)-OH(18R)); PA(20:1(11Z)/20:4(5Z,8Z,11Z,14Z)-OH(19S)); PA(20:1(11Z)/20:4(5Z,8Z,11Z,14Z)-OH(20)); PA(20:1(11Z)/20:4(6E,8Z,11Z,13E)-2OH(5S,15S)); PA(20:1(11Z)/20:4(6E,8Z,11Z,14Z)+=O(5)); PA(20:1(11Z)/20:4(6E,8Z,11Z,14Z)-OH(5S)); PA(20:1(11Z)/20:4(6Z,8E,10E,14Z)-2OH(5S,12R)); PA(20:1(11Z)/20:4(7E,9E,11Z,13E)-3OH(5S,6R,15S)); PA(20:1(11Z)/20:4(8Z,11Z,14Z,17Z)); PA(20:1(11Z)/20:4(8Z,11Z,14Z,17Z)-2OH(5S,6R)); PA(20:1(11Z)/20:5(5Z,8Z,10E,14Z,17Z)-OH(12)); PA(20:1(11Z)/20:5(5Z,8Z,11Z,14Z,16E)-OH(18)); PA(20:1(11Z)/20:5(5Z,8Z,11Z,14Z,16E)-OH(18R)); PA(20:1(11Z)/20:5(5Z,8Z,11Z,14Z,17Z)); PA(20:1(11Z)/20:5(6E,8Z,11Z,14Z,17Z)-OH(5)); PA(20:1(11Z)/20:5(7Z,9Z,11E,13E,17Z)-3OH(5,6,15)); PA(20:1(11Z)/22:0); PA(20:1(11Z)/22:1(13Z)); PA(20:1(11Z)/22:2(13Z,16Z)); PA(20:1(11Z)/22:4(7Z,10Z,13Z,16Z)); PA(20:1(11Z)/22:5(4Z,7Z,10Z,13Z,16Z)); PA(20:1(11Z)/22:5(4Z,7Z,10Z,13Z,19Z)-O(16,17)); PA(20:1(11Z)/22:5(7Z,10Z,13Z,16Z,19Z)); PA(20:1(11Z)/22:6(4Z,7Z,10Z,12E,16Z,19Z)-OH(14)); PA(20:1(11Z)/22:6(4Z,7Z,10Z,13E,15E,19Z)-OH(17)); PA(20:1(11Z)/22:6(4Z,7Z,10Z,13Z,16Z,19Z)); PA(20:1(11Z)/22:6(4Z,7Z,11E,13Z,15E,19Z)-2OH(10S,17)); PA(20:1(11Z)/22:6(4Z,8Z,10Z,13Z,16Z,19Z)-OH(7)); PA(20:1(11Z)/22:6(5Z,7Z,10Z,13Z,16Z,19Z)-OH(4)); PA(20:1(11Z)/22:6(5Z,8E,10Z,13Z,15E,19Z)-2OH(7S, 17S)); PA(20:1(11Z)/24:0); PA(20:1(11Z)/24:1(15Z)); PA(20:1(11Z)/5-iso PGF2VI); PA(20:1(11Z)/6 keto-PGF1alpha); PA(20:1(11Z)/LTE4); PA(20:1(11Z)/PGD1); PA(20:1(11Z)/PGD2); PA(20:1(11Z)/PGE1); PA(20:1(11Z)/PGE2); PA(20:1(11Z)/PGF1alpha); PA(20:1(11Z)/PGF2alpha); PA(20:1(11Z)/PGJ2); PA(20:1(11Z)/TXB2); PA(20:2(11Z,14Z)/14:0); PA(20:2(11Z,14Z)/14:1(9Z)); PA(20:2(11Z,14Z)/15:0); PA(20:2(11Z,14Z)/16:0); PA(20:2(11Z,14Z)/16:1(9Z)); PA(20:2(11Z,14Z)/18:0); PA(20:2(11Z,14Z)/18:1(11Z)); PA(20:2(11Z,14Z)/18:1(12Z)-2OH(9,10)); PA(20:2(11Z,14Z)/18:1(12Z)-O(9S,10R)); PA(20:2(11Z,14Z)/18:1(9Z)); PA(20:2(11Z,14Z)/18:1(9Z)-O(12,13)); PA(20:2(11Z,14Z)/18:2(10E,12Z)+=O(9)); PA(20:2(11Z,14Z)/18:2(9Z,11E)+=O(13)); PA(20:2(11Z,14Z)/18:2(9Z,12Z)); PA(20:2(11Z,14Z)/18:3(10,12,15)-OH(9)); PA(20:2(11Z,14Z)/18:3(6Z,9Z,12Z)); PA(20:2(11Z,14Z)/18:3(9,11,15)-OH(13)); PA(20:2(11Z,14Z)/18:3(9Z,12Z,15Z)); PA(20:2(11Z,14Z)/18:4(6Z,9Z,12Z,15Z)); PA(20:2(11Z,14Z)/20:0); PA(20:2(11Z,14Z)/20:1(11Z)); PA(20:2(11Z,14Z)/20:2(11Z,14Z)); PA(20:2(11Z,14Z)/20:3(5Z,11Z,14Z)-O(8,9)); PA(20:2(11Z,14Z)/20:3(5Z,8Z,11Z)); PA(20:2(11Z,14Z)/20:3(5Z,8Z,11Z)-O(14R,15S)); PA(20:2(11Z,14Z)/20:3(5Z,8Z,14Z)-O(11S,12R)); PA(20:2(11Z,14Z)/20:3(6,8,11)-OH(5)); PA(20:2(11Z,14Z)/20:3(8Z,11Z,14Z)); PA(20:2(11Z,14Z)/20:3(8Z,11Z,14Z)-2OH(5,6)); PA(20:2(11Z,14Z)/20:3(8Z,11Z,14Z)-O(5,6)); PA(20:2(11Z,14Z)/20:4(5E,8Z,12Z,14Z)-OH(11R)); PA(20:2(11Z,14Z)/20:4(5Z,7E,11Z,14Z)-OH(9)); PA(20:2(11Z,14Z)/20:4(5Z,8Z,10E,14Z)-OH(12S)); PA(20:2(11Z,14Z)/20:4(5Z,8Z,11Z,13E)+=O(15)); PA(20:2(11Z,14Z)/20:4(5Z,8Z,11Z,13E)-OH(15S)); PA(20:2(11Z,14Z)/20:4(5Z,8Z,11Z,14Z)); PA(20:2(11Z,14Z)/20:4(5Z,8Z,11Z,14Z)-OH(16R)); PA(20:2(11Z,14Z)/20:4(5Z,8Z,11Z,14Z)-OH(17)); PA(20:2(11Z,14Z)/20:4(5Z,8Z,11Z,14Z)-OH(18R)); PA(20:2(11Z,14Z)/20:4(5Z,8Z,11Z,14Z)-OH(19S)); PA(20:2(11Z,14Z)/20:4(5Z,8Z,11Z,14Z)-OH(20)); PA(20:2(11Z,14Z)/20:4(6E,8Z,11Z,13E)-2OH(5S,15S)); PA(20:2(11Z,14Z)/20:4(6E,8Z,11Z,14Z)+=O(5)); PA(20:2(11Z,14Z)/20:4(6E,8Z,11Z,14Z)-OH(5S)); PA(20:2(11Z,14Z)/20:4(6Z,8E,10E,14Z)-2OH(5S,12R)); PA(20:2(11Z,14Z)/20:4(7E,9E,11Z,13E)-3OH(5S,6R,15S)); PA(20:2(11Z,14Z)/20:4(8Z,11Z,14Z,17Z)); PA(20:2(11Z,14Z)/20:4(8Z,11Z,14Z,17Z)-2OH(5S,6R)); PA(20:2(11Z,14Z)/20:5(5Z,8Z,10E,14Z,17Z)-OH(12)); PA(20:2(11Z,14Z)/20:5(5Z,8Z,11Z,14Z,16E)-OH(18)); PA(20:2(11Z,14Z)/20:5(5Z,8Z,11Z,14Z,16E)-OH(18R)); PA(20:2(11Z,14Z)/20:5(5Z,8Z,11Z,14Z,17Z)); PA(20:2(11Z,14Z)/20:5(6E,8Z,11Z,14Z,17Z)-OH(5)); PA(20:2(11Z,14Z)/20:5(7Z,9Z,11E,13E,17Z)-3OH(5,6,15)); PA(20:2(11Z,14Z)/22:0); PA(20:2(11Z,14Z)/22:1(13Z)); PA(20:2(11Z,14Z)/22:2(13Z,16Z)); PA(20:2(11Z,14Z)/22:4(7Z,10Z,13Z,16Z)); PA(20:2(11Z,14Z)/22:5(4Z,7Z,10Z,13Z,16Z)); PA(20:2(11Z,14Z)/22:5(4Z,7Z,10Z,13Z,19Z)-O(16,17)); PA(20:2(11Z,14Z)/22:5(7Z,10Z,13Z,16Z,19Z)); PA(20:2(11Z,14Z)/22:6(4Z,7Z,10Z,12E,16Z,19Z)-OH(14)); PA(20:2(11Z,14Z)/22:6(4Z,7Z,10Z,13E,15E,19Z)-OH(17)); PA(20:2(11Z,14Z)/22:6(4Z,7Z,10Z,13Z,16Z,19Z)); PA(20:2(11Z,14Z)/22:6(4Z,7Z,11E,13Z,15E,19Z)-2OH(10S,17)); PA(20:2(11Z,14Z)/22:6(4Z,8Z,10Z,13Z,16Z,19Z)-OH(7)); PA(20:2(11Z,14Z)/22:6(5Z,7Z,10Z,13Z,16Z,19Z)-OH(4)); PA(20:2(11Z,14Z)/22:6(5Z,8E,10Z,13Z,15E,19Z)-2OH(7S, 17S)); PA(20:2(11Z,14Z)/24:0); PA(20:2(11Z,14Z)/24:1(15Z)); PA(20:2(11Z,14Z)/5-iso PGF2VI); PA(20:2(11Z,14Z)/6 keto-PGF1alpha); PA(20:2(11Z,14Z)/LTE4); PA(20:2(11Z,14Z)/PGD1); PA(20:2(11Z,14Z)/PGD2)